Metabolic pathways - Rhodopirellula baltica (part 3 of 6)
KEGG pathway rba01100
Organism: Rhodopirellula baltica (Prokaryotes > Bacteria > Planctomycetota > Rhodopirellula)
Projected from a reference pathway through KEGG orthologs, so not all of it need apply to this organism.

Heme biosynthesis, plants and bacteria, glutamate => heme (module M00121, partly present):
4. 5-Aminolevulinate <=> Porphobilinogen. Reaction R00036 (RB1856), as in step 3 of module M00926.
5. Porphobilinogen <=> Hydroxymethylbilane. Reaction R00084 (hemC), as in step 4 of module M00926.
6. Hydroxymethylbilane <=> Uroporphyrinogen III. Reaction R03165 (hemD), as in step 5 of module M00926.
7. Uroporphyrinogen III <=> Coproporphyrinogen III. Reaction R03197 (uroD), as in step 6 of module M00926.
8. Coproporphyrinogen III <=> Protoporphyrinogen IX. Reaction R03220 or R06895. No gene is listed for this step.
9. Protoporphyrinogen IX <=> Protoporphyrin. Protoporphyrinogen IX + 3 Oxygen <=> Protoporphyrin + 3 Hydrogen peroxide (R03222, EC 1.3.3.4). Catalysed by protoporphyrinogen/coproporphyrinogen III oxidase: hemY. Alternatively: Protoporphyrinogen IX + 3 Quinone <=> Protoporphyrin + 3 Hydroquinone (R09489, EC 1.3.5.3). Catalysed by menaquinone-dependent protoporphyrinogen oxidase: hemG (RB4887).
10. Protoporphyrin <=> Heme. Protoporphyrin + Fe2+ <=> Heme + 2 H+ (R00310, EC 4.98.1.1). Catalysed by protoporphyrin/coproporphyrin ferrochelatase: hemH.

KDO2-lipid A biosynthesis, Raetz pathway, LpxL-LpxM type (module M00060, partly present):
1. UDP-N-acetyl-alpha-D-glucosamine <=> UDP-3-O-(3-hydroxytetradecanoyl)-N-acetylglucosamine. (3R)-3-Hydroxytetradecanoyl-[acyl-carrier protein] + UDP-N-acetyl-alpha-D-glucosamine <=> Acyl-carrier protein + UDP-3-O-(3-hydroxytetradecanoyl)-N-acetylglucosamine (R04567, EC 2.3.1.129). Catalysed by UDP-N-acetylglucosamine acyltransferase: lpxA (RB4936).
2. UDP-3-O-(3-hydroxytetradecanoyl)-N-acetylglucosamine <=> UDP-3-O-(3-hydroxytetradecanoyl)-D-glucosamine. UDP-3-O-(3-hydroxytetradecanoyl)-N-acetylglucosamine + H2O <=> UDP-3-O-(3-hydroxytetradecanoyl)-D-glucosamine + Acetate (R04587, EC 3.5.1.108). Catalysed by UDP-3-O-[3-hydroxymyristoyl] N-acetylglucosamine deacetylase: lpxC (RB4934).
3. UDP-3-O-(3-hydroxytetradecanoyl)-D-glucosamine <=> UDP-2,3-bis(3-hydroxytetradecanoyl)glucosamine. UDP-3-O-(3-hydroxytetradecanoyl)-D-glucosamine + (3R)-3-Hydroxytetradecanoyl-[acyl-carrier protein] <=> UDP-2,3-bis(3-hydroxytetradecanoyl)glucosamine + Acyl-carrier protein (R04550, EC 2.3.1.191). Catalysed by UDP-3-O-[3-hydroxymyristoyl] glucosamine N-acyltransferase: lpdX (RB10539).
4. UDP-2,3-bis(3-hydroxytetradecanoyl)glucosamine <=> Lipid X. UDP-2,3-bis(3-hydroxytetradecanoyl)glucosamine + H2O <=> UMP + Lipid X (R04549, EC 3.6.1.54). Catalysed by UDP-2,3-diacylglucosamine hydrolase: RB10538.
5. UDP-2,3-bis(3-hydroxytetradecanoyl)glucosamine + Lipid X <=> Lipid A disaccharide. UDP-2,3-bis(3-hydroxytetradecanoyl)glucosamine + Lipid X <=> UDP + Lipid A disaccharide (R04606, EC 2.4.1.182). Catalysed by lipid-A-disaccharide synthase: lpxB (RB2725).
6. Lipid A disaccharide <=> 2,3,2'3'-Tetrakis(3-hydroxytetradecanoyl)-D-glucosaminyl-1,6-beta-D-glucosamine 1,4'-bisphosphate. ATP + Lipid A disaccharide <=> ADP + 2,3,2'3'-Tetrakis(3-hydroxytetradecanoyl)-D-glucosaminyl-1,6-beta-D-glucosamine 1,4'-bisphosphate (R04657, EC 2.7.1.130). Catalysed by tetraacyldisaccharide 4'-kinase: lpxK (RB7300).
7. 2,3,2'3'-Tetrakis(3-hydroxytetradecanoyl)-D-glucosaminyl-1,6-beta-D-glucosamine 1,4'-bisphosphate <=> 3-Deoxy-D-manno-octulosonyl-lipid IV(A). 2,3,2'3'-Tetrakis(3-hydroxytetradecanoyl)-D-glucosaminyl-1,6-beta-D-glucosamine 1,4'-bisphosphate + CMP-3-deoxy-D-manno-octulosonate <=> 3-Deoxy-D-manno-octulosonyl-lipid IV(A) + CMP (R04658, EC 2.4.99.12). Catalysed by 3-deoxy-D-manno-octulosonic-acid transferase: kdtA (RB11688).
8. 3-Deoxy-D-manno-octulosonyl-lipid IV(A) <=> KDO2-lipid IVA. 3-Deoxy-D-manno-octulosonyl-lipid IV(A) + CMP-3-deoxy-D-manno-octulosonate <=> KDO2-lipid IVA + CMP (R05074, EC 2.4.99.13). Catalysed by 3-deoxy-D-manno-octulosonic-acid transferase: kdtA.
9. KDO2-lipid IVA <=> Lauroyl-KDO2-lipid IV(A). Dodecanoyl-[acyl-carrier protein] + KDO2-lipid IVA <=> Lauroyl-KDO2-lipid IV(A) + Acyl-carrier protein (R05146, EC 2.3.1.241). Catalysed by Kdo2-lipid IVA lauroyltransferase/acyltransferase: htrB (RB7285).
10. Lauroyl-KDO2-lipid IV(A) <=> KDO2-lipid A. Reaction R05075. No gene is listed for this step.

Riboflavin biosynthesis, plants and bacteria, GTP => riboflavin/FMN/FAD (module M00125, partly present):
1. GTP <=> 2,5-Diamino-6-(5-phospho-D-ribosylamino)pyrimidin-4(3H)-one. GTP + 4 H2O <=> Formate + 2,5-Diamino-6-(5-phospho-D-ribosylamino)pyrimidin-4(3H)-one + 2 Orthophosphate (R00425, EC 3.5.4.25). Catalysed by 3,4-dihydroxy 2-butanone 4-phosphate synthase / GTP cyclohydrolase II: ribA (RB12480).
2. 2,5-Diamino-6-(5-phospho-D-ribosylamino)pyrimidin-4(3H)-one <=> 5-Amino-6-(5'-phosphoribosylamino)uracil. 2,5-Diamino-6-(5-phospho-D-ribosylamino)pyrimidin-4(3H)-one + H2O <=> 5-Amino-6-(5'-phosphoribosylamino)uracil + Ammonia (R03459, EC 3.5.4.26). Catalysed by diaminohydroxyphosphoribosylaminopyrimidine deaminase / 5-amino-6-(5-phosphoribosylamino)uracil reductase: ribD (RB6126).
3. 5-Amino-6-(5'-phosphoribosylamino)uracil <=> 5-Amino-6-(5'-phospho-D-ribitylamino)uracil. 5-Amino-6-(5'-phospho-D-ribitylamino)uracil + NADP+ <=> 5-Amino-6-(5'-phosphoribosylamino)uracil + NADPH + H+ (R03458, EC 1.1.1.193). Catalysed by diaminohydroxyphosphoribosylaminopyrimidine deaminase / 5-amino-6-(5-phosphoribosylamino)uracil reductase: ribD.
4. 5-Amino-6-(5'-phospho-D-ribitylamino)uracil <=> 5-Amino-6-(1-D-ribitylamino)uracil. Reaction R07280. No gene is listed for this step.
5. New starting compound: D-Ribulose 5-phosphate <=> L-3,4-Dihydroxybutan-2-one 4-phosphate. D-Ribulose 5-phosphate <=> L-3,4-Dihydroxybutan-2-one 4-phosphate + Formate (R07281, EC 4.1.99.12). Catalysed by 3,4-dihydroxy 2-butanone 4-phosphate synthase / GTP cyclohydrolase II: ribA.
6. 5-Amino-6-(1-D-ribitylamino)uracil + L-3,4-Dihydroxybutan-2-one 4-phosphate <=> 6,7-Dimethyl-8-(D-ribityl)lumazine. 5-Amino-6-(1-D-ribitylamino)uracil + L-3,4-Dihydroxybutan-2-one 4-phosphate <=> 6,7-Dimethyl-8-(D-ribityl)lumazine + 2 H2O + Orthophosphate (R04457, EC 2.5.1.78). Catalysed by 6,7-dimethyl-8-ribityllumazine synthase: ribH (RB4995).
7. 6,7-Dimethyl-8-(D-ribityl)lumazine <=> Riboflavin. 2 6,7-Dimethyl-8-(D-ribityl)lumazine <=> Riboflavin + 5-Amino-6-(1-D-ribitylamino)uracil (R00066, EC 2.5.1.9). Catalysed by riboflavin synthase: ribE (RB12379).
8. Riboflavin <=> FMN. ATP + Riboflavin <=> ADP + FMN (R00549, EC 2.7.1.26). Catalysed by riboflavin kinase / FMN adenylyltransferase: ribF (RB8286).
9. FMN <=> FAD. ATP + FMN <=> Diphosphate + FAD (R00161, EC 2.7.7.2). Catalysed by riboflavin kinase / FMN adenylyltransferase: ribF.

De novo pyrimidine biosynthesis, glutamine (+ PRPP) => UMP (module M00051, partly present):
1. L-Glutamine <=> Carbamoyl phosphate. 2 ATP + L-Glutamine + HCO3- + H2O <=> 2 ADP + Orthophosphate + L-Glutamate + Carbamoyl phosphate (R00575, EC 6.3.5.5). Catalysed by carbamoyl-phosphate synthase large subunit: carB (RB12113); carbamoyl-phosphate synthase small subunit: carA (RB5179).
2. Carbamoyl phosphate <=> N-Carbamoyl-L-aspartate. Carbamoyl phosphate + L-Aspartate <=> Orthophosphate + N-Carbamoyl-L-aspartate (R01397, EC 2.1.3.2). Catalysed by aspartate carbamoyltransferase catalytic subunit: pyrB (RB13301), pyrB (RB7429).
3. N-Carbamoyl-L-aspartate <=> (S)-Dihydroorotate. (S)-Dihydroorotate + H2O <=> N-Carbamoyl-L-aspartate (R01993, EC 3.5.2.3). Catalysed by dihydroorotase: pyrC (RB10192), pyrC (RB7430).
4. (S)-Dihydroorotate <=> Orotate. (S)-Dihydroorotate + Fumarate <=> Orotate + Succinate (R01867, EC 1.3.98.1). Catalysed by dihydroorotate dehydrogenase (fumarate): RB4738, pyrD (RB4752). Alternatively: (S)-Dihydroorotate + Quinone <=> Orotate + Hydroquinone (R01868, EC 1.3.5.2). Catalysed by dihydroorotate dehydrogenase: RB9748. Alternatively: (S)-Dihydroorotate + NAD+ <=> Orotate + H+ + NADH (R01869, EC 1.3.1.14). Catalysed by dihydroorotate dehydrogenase electron transfer subunit: pyrK (RB1742); dihydroorotate dehydrogenase (NAD+) catalytic subunit: pyrD (RB8748).
5. Orotate + 5-Phospho-alpha-D-ribose 1-diphosphate <=> Orotidine 5'-phosphate. Orotidine 5'-phosphate + Diphosphate <=> Orotate + 5-Phospho-alpha-D-ribose 1-diphosphate (R01870, EC 2.4.2.10). Catalysed by orotate phosphoribosyltransferase: pyrE (RB328).
6. Orotidine 5'-phosphate <=> UMP. Orotidine 5'-phosphate <=> UMP + CO2 (R00965, EC 4.1.1.23). Catalysed by orotidine-5'-phosphate decarboxylase: pyrF (RB12661).

Deoxyribonucleotide biosynthesis, ADP/GDP/CDP/UDP => dATP/dGTP/dCTP/dUTP (module M00053, partly present):
1. ADP <=> dADP. dADP + Thioredoxin disulfide + H2O <=> Thioredoxin + ADP (R02017, EC 1.17.4.1). Catalysed by ribonucleoside-diphosphate reductase alpha chain: nrdA (RB12762).
2. dADP <=> dATP. ATP + dADP <=> ADP + dATP (R01137, EC 2.7.4.6). Catalysed by nucleoside-diphosphate kinase: ndk.
3. New starting compound: GDP <=> dGDP. dGDP + Thioredoxin disulfide + H2O <=> GDP + Thioredoxin (R02019, EC 1.17.4.1). Catalysed by ribonucleoside-diphosphate reductase alpha chain: nrdA.
4. dGDP <=> dGTP. ATP + dGDP <=> ADP + dGTP (R01857, EC 2.7.4.6). Catalysed by nucleoside-diphosphate kinase: ndk.
5. New starting compound: CDP <=> dCDP. dCDP + Thioredoxin disulfide + H2O <=> Thioredoxin + CDP (R02024, EC 1.17.4.1). Catalysed by ribonucleoside-diphosphate reductase alpha chain: nrdA.
6. dCDP <=> dCTP. ATP + dCDP <=> ADP + dCTP (R02326, EC 2.7.4.6). Catalysed by nucleoside-diphosphate kinase: ndk.
7. New starting compound: UDP <=> dUDP. dUDP + Thioredoxin disulfide + H2O <=> Thioredoxin + UDP (R02018, EC 1.17.4.1). Catalysed by ribonucleoside-diphosphate reductase alpha chain: nrdA.
8. dUDP <=> dUTP. ATP + dUDP <=> ADP + dUTP (R02331, EC 2.7.4.6). Catalysed by nucleoside-diphosphate kinase: ndk.

C5 isoprenoid biosynthesis, non-mevalonate pathway (module M00096, partly present):
1. D-Glyceraldehyde 3-phosphate + Pyruvate <=> 1-Deoxy-D-xylulose 5-phosphate. Pyruvate + D-Glyceraldehyde 3-phosphate <=> 1-Deoxy-D-xylulose 5-phosphate + CO2 (R05636, EC 2.2.1.7). Catalysed by 1-deoxy-D-xylulose-5-phosphate synthase: dxs (RB2143).
2. 1-Deoxy-D-xylulose 5-phosphate <=> 2-C-Methyl-D-erythritol 4-phosphate. 2-C-Methyl-D-erythritol 4-phosphate + NADP+ <=> 1-Deoxy-D-xylulose 5-phosphate + NADPH + H+ (R05688, EC 1.1.1.267). Catalysed by 1-deoxy-D-xylulose-5-phosphate reductoisomerase: dxr (RB5568).
3. 2-C-Methyl-D-erythritol 4-phosphate <=> 4-(Cytidine 5'-diphospho)-2-C-methyl-D-erythritol. 2-C-Methyl-D-erythritol 4-phosphate + CTP <=> 4-(Cytidine 5'-diphospho)-2-C-methyl-D-erythritol + Diphosphate (R05633, EC 2.7.7.60). Catalysed by 2-C-methyl-D-erythritol 4-phosphate cytidylyltransferase: ispD (RB9133).
4. 4-(Cytidine 5'-diphospho)-2-C-methyl-D-erythritol <=> 2-Phospho-4-(cytidine 5'-diphospho)-2-C-methyl-D-erythritol. 4-(Cytidine 5'-diphospho)-2-C-methyl-D-erythritol + ATP <=> 2-Phospho-4-(cytidine 5'-diphospho)-2-C-methyl-D-erythritol + ADP (R05634, EC 2.7.1.148). Catalysed by 4-diphosphocytidyl-2-C-methyl-D-erythritol kinase: ispE (RB10537).
5. 2-Phospho-4-(cytidine 5'-diphospho)-2-C-methyl-D-erythritol <=> 2-C-Methyl-D-erythritol 2,4-cyclodiphosphate. 2-Phospho-4-(cytidine 5'-diphospho)-2-C-methyl-D-erythritol <=> 2-C-Methyl-D-erythritol 2,4-cyclodiphosphate + CMP (R05637, EC 4.6.1.12). Catalysed by 2-C-methyl-D-erythritol 2,4-cyclodiphosphate synthase: ispF (RB3451).
6. 2-C-Methyl-D-erythritol 2,4-cyclodiphosphate <=> 1-Hydroxy-2-methyl-2-butenyl 4-diphosphate. 2-C-Methyl-D-erythritol 2,4-cyclodiphosphate + 2 Reduced ferredoxin <=> 1-Hydroxy-2-methyl-2-butenyl 4-diphosphate + H2O + 2 Oxidized ferredoxin (R08689, EC 1.17.7.1). Catalysed by (E)-4-hydroxy-3-methylbut-2-enyl-diphosphate synthase: gcpE (RB2118). Alternatively: 1-Hydroxy-2-methyl-2-butenyl 4-diphosphate + H2O + Oxidized flavodoxin <=> 2-C-Methyl-D-erythritol 2,4-cyclodiphosphate + Reduced flavodoxin (R10859, EC 1.17.7.3). Catalysed by (E)-4-hydroxy-3-methylbut-2-enyl-diphosphate synthase: gcpE.
7. 1-Hydroxy-2-methyl-2-butenyl 4-diphosphate <=> Isopentenyl diphosphate. 1-Hydroxy-2-methyl-2-butenyl 4-diphosphate + 2 Reduced ferredoxin + 2 H+ <=> Isopentenyl diphosphate + 2 Oxidized ferredoxin + H2O (R05884, EC 1.17.7.4). Catalysed by 4-hydroxy-3-methylbut-2-en-1-yl diphosphate reductase: lytB (RB9288).
8. Isopentenyl diphosphate <=> Dimethylallyl diphosphate. Reaction R01123. No gene is listed for this step.

Pimeloyl-ACP biosynthesis, BioC-BioH pathway, malonyl-ACP => pimeloyl-ACP (module M00572, partly present):
1. Malonyl-[acyl-carrier protein] <=> Malonyl-[acp] methyl ester. Reaction R09543. No gene is listed for this step.
2. Malonyl-[acp] methyl ester <=> 3-Ketoglutaryl-[acp] methyl ester. Malonyl-[acp] methyl ester + Malonyl-[acyl-carrier protein] <=> 3-Ketoglutaryl-[acp] methyl ester + CO2 + Acyl-carrier protein (R10115, EC 2.3.1.179). Catalysed by 3-oxoacyl-[acyl-carrier-protein] synthase II: fabF, fabB, RB4527.
3. 3-Ketoglutaryl-[acp] methyl ester <=> 3-Hydroxyglutaryl-[acp] methyl ester. 3-Ketoglutaryl-[acp] methyl ester + NADPH + H+ <=> 3-Hydroxyglutaryl-[acp] methyl ester + NADP+ (R10116, EC 1.1.1.100). Catalysed by 3-oxoacyl-[acyl-carrier protein] reductase: RB11488, fabG, RB3657, RB4981, RB8029.
4. 3-Hydroxyglutaryl-[acp] methyl ester <=> Enoylglutaryl-[acp] methyl ester. 3-Hydroxyglutaryl-[acp] methyl ester <=> Enoylglutaryl-[acp] methyl ester + H2O (R10117, EC 4.2.1.59). Catalysed by 3-hydroxyacyl-[acyl-carrier-protein] dehydratase: fabZ.
5. Enoylglutaryl-[acp] methyl ester <=> Glutaryl-[acp] methyl ester. Enoylglutaryl-[acp] methyl ester + NADPH + H+ <=> Glutaryl-[acp] methyl ester + NADP+ (R10118, EC 1.3.1.10). Catalysed by enoyl-[acyl-carrier protein] reductase I: fabI.
6. Glutaryl-[acp] methyl ester <=> 3-Ketopimeloyl-[acp] methyl ester. Glutaryl-[acp] methyl ester + Malonyl-[acyl-carrier protein] <=> 3-Ketopimeloyl-[acp] methyl ester + CO2 + Acyl-carrier protein (R10119, EC 2.3.1.179). Catalysed by 3-oxoacyl-[acyl-carrier-protein] synthase II: fabF, fabB, RB4527.
7. 3-Ketopimeloyl-[acp] methyl ester <=> 3-Hydroxypimeloyl-[acp] methyl ester. 3-Ketopimeloyl-[acp] methyl ester + NADPH + H+ <=> 3-Hydroxypimeloyl-[acp] methyl ester + NADP+ (R10120, EC 1.1.1.100). Catalysed by 3-oxoacyl-[acyl-carrier protein] reductase: RB11488, fabG, RB3657, RB4981, RB8029.
8. 3-Hydroxypimeloyl-[acp] methyl ester <=> Enoylpimeloyl-[acp] methyl ester. 3-Hydroxypimeloyl-[acp] methyl ester <=> Enoylpimeloyl-[acp] methyl ester + H2O (R10121, EC 4.2.1.59). Catalysed by 3-hydroxyacyl-[acyl-carrier-protein] dehydratase: fabZ.
9. Enoylpimeloyl-[acp] methyl ester <=> Pimeloyl-[acyl-carrier protein] methyl ester. Enoylpimeloyl-[acp] methyl ester + NADPH + H+ <=> Pimeloyl-[acyl-carrier protein] methyl ester + NADP+ (R10122, EC 1.3.1.10). Catalysed by enoyl-[acyl-carrier protein] reductase I: fabI.
10. Pimeloyl-[acyl-carrier protein] methyl ester <=> Pimeloyl-[acyl-carrier protein]. Reaction R09725. No gene is listed for this step.

Lysine biosynthesis, DAP aminotransferase pathway, aspartate => lysine (module M00527, partly present):
1. L-Aspartate <=> 4-Phospho-L-aspartate. ATP + L-Aspartate <=> ADP + 4-Phospho-L-aspartate (R00480, EC 2.7.2.4). Catalysed by aspartate kinase: ask (RB8926).
2. 4-Phospho-L-aspartate <=> L-Aspartate 4-semialdehyde. L-Aspartate 4-semialdehyde + Orthophosphate + NADP+ <=> 4-Phospho-L-aspartate + NADPH + H+ (R02291, EC 1.2.1.11). Catalysed by aspartate-semialdehyde dehydrogenase: asd (RB9795).
3. L-Aspartate 4-semialdehyde <=> (2S,4S)-4-Hydroxy-2,3,4,5-tetrahydrodipicolinate. L-Aspartate 4-semialdehyde + Pyruvate <=> (2S,4S)-4-Hydroxy-2,3,4,5-tetrahydrodipicolinate + H2O (R10147, EC 4.3.3.7). Catalysed by 4-hydroxy-tetrahydrodipicolinate synthase: dapA (RB2746).
4. (2S,4S)-4-Hydroxy-2,3,4,5-tetrahydrodipicolinate <=> 2,3,4,5-Tetrahydrodipicolinate. 2,3,4,5-Tetrahydrodipicolinate + NAD+ + H2O <=> (2S,4S)-4-Hydroxy-2,3,4,5-tetrahydrodipicolinate + NADH + H+ (R04198, EC 1.17.1.8). Catalysed by 4-hydroxy-tetrahydrodipicolinate reductase: dapB (RB11959). Alternatively: 2,3,4,5-Tetrahydrodipicolinate + NADP+ + H2O <=> (2S,4S)-4-Hydroxy-2,3,4,5-tetrahydrodipicolinate + NADPH + H+ (R04199, EC 1.17.1.8). Catalysed by 4-hydroxy-tetrahydrodipicolinate reductase: dapB.
5. 2,3,4,5-Tetrahydrodipicolinate <=> LL-2,6-Diaminoheptanedioate. LL-2,6-Diaminoheptanedioate + 2-Oxoglutarate <=> 2,3,4,5-Tetrahydrodipicolinate + L-Glutamate + H2O (R07613, EC 2.6.1.83). Catalysed by LL-diaminopimelate aminotransferase: aspC (RB6821).
6. LL-2,6-Diaminoheptanedioate <=> meso-2,6-Diaminoheptanedioate. Reaction R02735. No gene is listed for this step.
7. meso-2,6-Diaminoheptanedioate <=> L-Lysine. meso-2,6-Diaminoheptanedioate <=> L-Lysine + CO2 (R00451, EC 4.1.1.20). Catalysed by diaminopimelate decarboxylase: lysA (RB1538), RB4382, lysA (RB9188).

Methionine biosynthesis, aspartate => homoserine => methionine (module M00017, partly present):
1. L-Aspartate <=> 4-Phospho-L-aspartate. Reaction R00480 (ask), as in step 1 of module M00527.
2. 4-Phospho-L-aspartate <=> L-Aspartate 4-semialdehyde. Reaction R02291 (asd), as in step 2 of module M00527.
3. L-Aspartate 4-semialdehyde <=> L-Homoserine. L-Homoserine + NAD+ <=> L-Aspartate 4-semialdehyde + NADH + H+ (R01773, EC 1.1.1.3). Catalysed by homoserine dehydrogenase: hom (RB8510). Alternatively: L-Homoserine + NADP+ <=> L-Aspartate 4-semialdehyde + NADPH + H+ (R01775, EC 1.1.1.3). Catalysed by homoserine dehydrogenase: hom.
4. L-Homoserine <=> O-Succinyl-L-homoserine. Succinyl-CoA + L-Homoserine <=> CoA + O-Succinyl-L-homoserine (R01777, EC 2.3.1.46). Catalysed by homoserine O-acetyltransferase/O-succinyltransferase: metX (RB8222).
5. O-Succinyl-L-homoserine <=> L-Cystathionine. O-Succinyl-L-homoserine + L-Cysteine <=> L-Cystathionine + Succinate (R03260, EC 2.5.1.48). Catalysed by cystathionine gamma-synthase: metB (RB6442).
6. From the product of step 3: L-Homoserine <=> O-Phospho-L-homoserine. Reaction R01771. No gene is listed for this step.
7. O-Phospho-L-homoserine <=> L-Cystathionine. Reaction R13363. No gene is listed for this step.
8. L-Cystathionine <=> L-Homocysteine. Reaction R01286. No gene is listed for this step.
9. L-Homocysteine <=> L-Methionine. 5-Methyltetrahydrofolate + L-Homocysteine <=> Tetrahydrofolate + L-Methionine (R00946, EC 2.1.1.13). Catalysed by 5-methyltetrahydrofolate--homocysteine methyltransferase: metH (RB9857).

Formaldehyde assimilation, serine pathway (module M00346, partly present):
1. Glycine <=> L-Serine. 5,10-Methylenetetrahydrofolate + Glycine + H2O <=> Tetrahydrofolate + L-Serine (R00945, EC 2.1.2.1). Catalysed by glycine hydroxymethyltransferase: glyA (RB6215).
2. L-Serine <=> Hydroxypyruvate. Reaction R00588. No gene is listed for this step.
3. Hydroxypyruvate <=> D-Glycerate. D-Glycerate + NAD+ <=> Hydroxypyruvate + NADH + H+ (R01388, EC 1.1.1.26). Catalysed by glyoxylate reductase: RB6394.
4. D-Glycerate <=> 2-Phospho-D-glycerate. D-Glycerate + ATP <=> 2-Phospho-D-glycerate + ADP (R08572, EC 2.7.1.165). Catalysed by glycerate 2-kinase: RB10787.
5. 2-Phospho-D-glycerate <=> Phosphoenolpyruvate. Reaction R00658 (eno), as in step 9 of module M00001.
6. Phosphoenolpyruvate <=> Oxaloacetate. Reaction R00345 (ppc), as in step 3 of module M00173.
7. Oxaloacetate <=> (S)-Malate. Reaction R00342 (mdh), as in step 10 of module M00009.
8. (S)-Malate <=> L-Malyl-CoA. Reaction R01256. No gene is listed for this step.
9. L-Malyl-CoA <=> Glyoxylate. Reaction R00473. No gene is listed for this step.
10. Glyoxylate <=> Glycine. Reaction R00588. No gene is listed for this step.

Thiamine biosynthesis, prokaryotes, AIR (+ DXP/glycine) => TMP/TPP (module M00895, partly present):
1. Sulfur-carrier protein <=> Adenylyl-[sulfur-carrier protein]. Reaction R07459. No gene is listed for this step.
2. Adenylyl-[sulfur-carrier protein] <=> Thiocarboxy-[sulfur-carrier protein]. Reaction R07461. No gene is listed for this step.
3. New starting compound: Glycine <=> Iminoglycine. Glycine + Oxygen <=> Iminoglycine + Hydrogen peroxide (R07463, EC 1.4.3.19). Catalysed by glycine oxidase: RB8935.
4. 1-Deoxy-D-xylulose 5-phosphate + Iminoglycine + Thiocarboxy-[sulfur-carrier protein] <=> 2-[(2R,5Z)-2-Carboxy-4-methylthiazol-5(2H)-ylidene]ethyl phosphate. 1-Deoxy-D-xylulose 5-phosphate + Iminoglycine + Thiocarboxy-[sulfur-carrier protein] <=> 2-[(2R,5Z)-2-Carboxy-4-methylthiazol-5(2H)-ylidene]ethyl phosphate + Sulfur-carrier protein + 2 H2O (R10247, EC 2.8.1.10). Catalysed by thiazole synthase: RB4651.
5. 2-[(2R,5Z)-2-Carboxy-4-methylthiazol-5(2H)-ylidene]ethyl phosphate <=> 2-(2-Carboxy-4-methylthiazol-5-yl)ethyl phosphate. Reaction R09977. No gene is listed for this step.
6. New starting compound: Aminoimidazole ribotide <=> 4-Amino-2-methyl-5-(phosphooxymethyl)pyrimidine. Aminoimidazole ribotide + S-Adenosyl-L-methionine <=> 4-Amino-2-methyl-5-(phosphooxymethyl)pyrimidine + 5'-Deoxyadenosine + L-Methionine + Formate + CO (R03472, EC 4.1.99.17). Catalysed by phosphomethylpyrimidine synthase: thiC (RB7206).
7. 4-Amino-2-methyl-5-(phosphooxymethyl)pyrimidine <=> 4-Amino-5-hydroxymethyl-2-methylpyrimidine diphosphate. ATP + 4-Amino-2-methyl-5-(phosphooxymethyl)pyrimidine <=> ADP + 4-Amino-5-hydroxymethyl-2-methylpyrimidine diphosphate (R04509, EC 2.7.4.7). Catalysed by hydroxymethylpyrimidine/phosphomethylpyrimidine kinase: thiD (RB7580).
8. 4-Amino-5-hydroxymethyl-2-methylpyrimidine diphosphate + 2-(2-Carboxy-4-methylthiazol-5-yl)ethyl phosphate <=> Thiamin monophosphate. 4-Amino-5-hydroxymethyl-2-methylpyrimidine diphosphate + 2-(2-Carboxy-4-methylthiazol-5-yl)ethyl phosphate <=> Thiamin monophosphate + Diphosphate + CO2 (R10712, EC 2.5.1.3). Catalysed by thiamine-phosphate pyrophosphorylase: thiE (RB6331).
9. Thiamin monophosphate <=> Thiamin diphosphate. ATP + Thiamin monophosphate <=> ADP + Thiamin diphosphate (R00617, EC 2.7.4.16). Catalysed by thiamine-monophosphate kinase: thiL (RB6809).

Pyridoxal phosphate biosynthesis, erythrose-4P => pyridoxal-P (module M00124, partly present):
1. D-Erythrose 4-phosphate <=> 4-Phospho-D-erythronate. Reaction R01825. No gene is listed for this step.
2. 4-Phospho-D-erythronate <=> 2-Oxo-3-hydroxy-4-phosphobutanoate. Reaction R04210. No gene is listed for this step.
3. 2-Oxo-3-hydroxy-4-phosphobutanoate <=> O-Phospho-4-hydroxy-L-threonine. O-Phospho-4-hydroxy-L-threonine + 2-Oxoglutarate <=> 2-Oxo-3-hydroxy-4-phosphobutanoate + L-Glutamate (R05085, EC 2.6.1.52). Catalysed by phosphoserine aminotransferase: serC.
4. O-Phospho-4-hydroxy-L-threonine <=> 2-Amino-3-oxo-4-phosphonooxybutyrate. O-Phospho-4-hydroxy-L-threonine + NAD+ <=> 2-Amino-3-oxo-4-phosphonooxybutyrate + NADH + H+ (R05681, EC 1.1.1.262). Catalysed by 4-hydroxythreonine-4-phosphate dehydrogenase: pdxA (RB7885).
5. 2-Amino-3-oxo-4-phosphonooxybutyrate <=> 3-Amino-2-oxopropyl phosphate. 2-Amino-3-oxo-4-phosphonooxybutyrate <=> 3-Amino-2-oxopropyl phosphate + CO2 (R07406, EC 1.1.1.262). Catalysed by 4-hydroxythreonine-4-phosphate dehydrogenase: pdxA.
6. 3-Amino-2-oxopropyl phosphate <=> Pyridoxine phosphate. 3-Amino-2-oxopropyl phosphate + 1-Deoxy-D-xylulose 5-phosphate <=> Pyridoxine phosphate + Orthophosphate + 2 H2O (R05838, EC 2.6.99.2). Catalysed by pyridoxine 5-phosphate synthase: pdxJ (RB536).
7. Pyridoxine phosphate <=> Pyridoxal phosphate. Pyridoxine phosphate + Oxygen <=> Hydrogen peroxide + Pyridoxal phosphate (R00278, EC 1.4.3.5). Catalysed by pyridoxamine 5'-phosphate oxidase: pdxH (RB10006).

Trehalose biosynthesis, D-glucose-1P => trehalose (module M00565, partly present):
1. D-Glucose 1-phosphate <=> ADP-glucose. Reaction R00948 (glgC), as in step 3 of module M00854.
2. ADP-glucose <=> Amylose. Reaction R02421 (glgA), as in step 4 of module M00854.
3. Amylose <=> Starch. Reaction R02110 (glgB), as in step 5 of module M00854.
4. Starch <=> Maltodextrin. Starch + n H2O <=> (n+1) Maltodextrin (R11261, EC 3.2.1.68). Catalysed by isoamylase: glgX (RB4894), glgX (RB9292).
5. Maltodextrin <=> 1-alpha-D-[(1->4)-alpha-D-Glucosyl](n-1)-alpha-D-glucopyranoside. Reaction R01824. No gene is listed for this step.
6. 1-alpha-D-[(1->4)-alpha-D-Glucosyl](n-1)-alpha-D-glucopyranoside <=> alpha,alpha-Trehalose. 1-alpha-D-[(1->4)-alpha-D-Glucosyl](n-1)-alpha-D-glucopyranoside + H2O <=> alpha,alpha-Trehalose + Maltodextrin (R11256, EC 3.2.1.141). Catalysed by maltooligosyltrehalose trehalohydrolase: RB5200.

Pyrimidine deoxyribonucleotide biosynthesis, UDP => dTTP (module M00938, partly present):
1. UDP <=> dUDP. Reaction R02018 (nrdA), as in step 7 of module M00053.
2. dUDP <=> dUTP. Reaction R02331 (ndk), as in step 8 of module M00053.
3. dUTP <=> dUMP. Reaction R02100. No gene is listed for this step.
4. dUMP <=> dTMP. dUMP + 5,10-Methylenetetrahydrofolate <=> Dihydrofolate + dTMP (R02101, EC 2.1.1.45). Catalysed by thymidylate synthase: thyA (RB12614).
5. dTMP <=> dTDP. ATP + dTMP <=> ADP + dTDP (R02094, EC 2.7.4.9). Catalysed by dTMP kinase: tmk (RB12445).
6. dTDP <=> dTTP. ATP + dTDP <=> ADP + dTTP (R02093, EC 2.7.4.6). Catalysed by nucleoside-diphosphate kinase: ndk.

Methanofuran biosynthesis (module M00935, partly present):
1. D-Glyceraldehyde 3-phosphate <=> (5-Formylfuran-3-yl)methyl phosphate. (5-Formylfuran-3-yl)methyl phosphate + Orthophosphate + 2 H2O <=> 2 D-Glyceraldehyde 3-phosphate (R10935, EC 4.2.3.153). Catalysed by (5-formylfuran-3-yl)methyl phosphate synthase: RB5685.
2. (5-Formylfuran-3-yl)methyl phosphate <=> [5-(Aminomethyl)furan-3-yl]methyl phosphate. Reaction R11038. No gene is listed for this step.
3. [5-(Aminomethyl)furan-3-yl]methyl phosphate <=> [5-(Aminomethyl)furan-3-yl]methyl diphosphate. [5-(Aminomethyl)furan-3-yl]methyl phosphate + ATP <=> [5-(Aminomethyl)furan-3-yl]methyl diphosphate + ADP (R11039, EC 2.7.4.31). Catalysed by 5-(aminomethyl)-3-furanmethanol phosphate kinase: RB6210.
4. New starting compound: L-Tyrosine <=> Tyramine. Reaction R00736. No gene is listed for this step.
5. Tyramine <=> gamma-Glutamyltyramine. ATP + Tyramine + L-Glutamate <=> ADP + Orthophosphate + gamma-Glutamyltyramine (R10902, EC 6.3.4.24). Catalysed by tyramine---L-glutamate ligase: RB11969.
6. [5-(Aminomethyl)furan-3-yl]methyl diphosphate + gamma-Glutamyltyramine <=> (4-{4-[2-(gamma-L-Glutamylamino)ethyl]phenoxymethyl}furan-2-yl)methanamine. [5-(Aminomethyl)furan-3-yl]methyl diphosphate + gamma-Glutamyltyramine <=> (4-{4-[2-(gamma-L-Glutamylamino)ethyl]phenoxymethyl}furan-2-yl)methanamine + Diphosphate (R11040, EC 2.5.1.131). Catalysed by (4-(4-[2-(gamma-L-glutamylamino)ethyl]phenoxymethyl)furan-2-yl)methanamine synthase: RB6209.

Phenylalanine biosynthesis, chorismate => phenylpyruvate => phenylalanine (module M00024, partly present):
1. Chorismate <=> Prephenate (R01715, EC 5.4.99.5). Catalysed by chorismate mutase: aroH (RB8741); chorismate mutase / prephenate dehydratase: pheA (RB9107).
2. Prephenate <=> Phenylpyruvate. Prephenate <=> Phenylpyruvate + H2O + CO2 (R01373, EC 4.2.1.51). Catalysed by chorismate mutase / prephenate dehydratase: pheA.
3. Phenylpyruvate <=> L-Phenylalanine. L-Phenylalanine + 2-Oxoglutarate <=> Phenylpyruvate + L-Glutamate (R00694, EC 2.6.1.1, 2.6.1.9). Catalysed by aspartate aminotransferase: aspC (RB12864); histidinol-phosphate aminotransferase: hisC.

C10-C20 isoprenoid biosynthesis, bacteria (module M00364, partly present):
1. Dimethylallyl diphosphate + Isopentenyl diphosphate <=> Geranyl diphosphate. Dimethylallyl diphosphate + Isopentenyl diphosphate <=> Diphosphate + Geranyl diphosphate (R01658, EC 2.5.1.1). Catalysed by geranylgeranyl diphosphate synthase, type II: ggpP (RB2144).
2. Geranyl diphosphate + Isopentenyl diphosphate <=> trans,trans-Farnesyl diphosphate. Geranyl diphosphate + Isopentenyl diphosphate <=> Diphosphate + trans,trans-Farnesyl diphosphate (R02003, EC 2.5.1.10). Catalysed by geranylgeranyl diphosphate synthase, type II: ggpP.
3. trans,trans-Farnesyl diphosphate + Isopentenyl diphosphate <=> Geranylgeranyl diphosphate. trans,trans-Farnesyl diphosphate + Isopentenyl diphosphate <=> Diphosphate + Geranylgeranyl diphosphate (R02061, EC 2.5.1.29). Catalysed by geranylgeranyl diphosphate synthase, type II: ggpP.

Polyamine biosynthesis, arginine => agmatine => putrescine => spermidine (module M00133, partly present):
1. L-Arginine <=> Agmatine. L-Arginine <=> Agmatine + CO2 (R00566, EC 4.1.1.19). Catalysed by arginine decarboxylase: speA (RB3708).
2. Agmatine <=> Putrescine. Reaction R01157. No gene is listed for this step.
3. New starting compound: S-Adenosyl-L-methionine <=> S-Adenosylmethioninamine. S-Adenosyl-L-methionine + H+ <=> S-Adenosylmethioninamine + CO2 (R00178, EC 4.1.1.50). Catalysed by S-adenosylmethionine decarboxylase: speD (RB3217).
4. S-Adenosylmethioninamine + Putrescine <=> Spermidine. S-Adenosylmethioninamine + Putrescine <=> 5'-Methylthioadenosine + Spermidine (R01920, EC 2.5.1.16). Catalysed by spermidine synthase: speE (RB2115).

C1-unit interconversion, prokaryotes (module M00140, partly present):
1. Tetrahydrofolate <=> 5,10-Methylenetetrahydrofolate. Reaction R00945 (glyA), as in step 1 of module M00346.
2. 5,10-Methylenetetrahydrofolate <=> 5,10-Methenyltetrahydrofolate. 5,10-Methylenetetrahydrofolate + NADP+ <=> 5,10-Methenyltetrahydrofolate + NADPH (R01220, EC 1.5.1.5). Catalysed by methylenetetrahydrofolate/methylenetetrahydromethanopterin dehydrogenase (NADP+): mtdA (RB10295); methylenetetrahydrofolate dehydrogenase (NADP+) / methenyltetrahydrofolate cyclohydrolase: folD (RB7468).
3. 5,10-Methenyltetrahydrofolate <=> 10-Formyltetrahydrofolate. 5,10-Methenyltetrahydrofolate + H2O <=> 10-Formyltetrahydrofolate + H+ (R01655, EC 3.5.4.9). Catalysed by methylenetetrahydrofolate dehydrogenase (NADP+) / methenyltetrahydrofolate cyclohydrolase: folD.
4. 10-Formyltetrahydrofolate <=> Tetrahydrofolate. Reaction R00943. No gene is listed for this step.

Isoleucine biosynthesis, pyruvate => 2-oxobutanoate (module M00535, partly present):
1. Pyruvate <=> (R)-2-Methylmalate. Reaction R07399. No gene is listed for this step.
2. (R)-2-Methylmalate <=> 2-Methylmaleate. (R)-2-Methylmalate <=> 2-Methylmaleate + H2O (R03896, EC 4.2.1.35). Catalysed by 3-isopropylmalate/(R)-2-methylmalate dehydratase large subunit: leuA; 3-isopropylmalate/(R)-2-methylmalate dehydratase small subunit: leuD.
3. 2-Methylmaleate <=> D-erythro-3-Methylmalate. 2-Methylmaleate + H2O <=> D-erythro-3-Methylmalate (R03898, EC 4.2.1.35). Catalysed by 3-isopropylmalate/(R)-2-methylmalate dehydratase large subunit: leuA; 3-isopropylmalate/(R)-2-methylmalate dehydratase small subunit: leuD.
4. D-erythro-3-Methylmalate <=> 2-Oxobutanoate. 2-Oxobutanoate + CO2 + NADH + H+ <=> D-erythro-3-Methylmalate + NAD+ (R00994, EC 1.1.1.85). Catalysed by 3-isopropylmalate dehydrogenase: leuB.

Galactose degradation, Leloir pathway, galactose => alpha-D-glucose-1P (module M00632, partly present):
1. D-Galactose <=> alpha-D-Galactose (R10619, EC 5.1.3.3). Catalysed by aldose 1-epimerase: galM (RB1220), galM (RB6537).
2. alpha-D-Galactose <=> alpha-D-Galactose 1-phosphate. Reaction R01092. No gene is listed for this step.
3. alpha-D-Galactose 1-phosphate + UDP-glucose <=> UDP-alpha-D-galactose + D-Glucose 1-phosphate. UDP-glucose + alpha-D-Galactose 1-phosphate <=> D-Glucose 1-phosphate + UDP-alpha-D-galactose (R00955, EC 2.7.7.12). Catalysed by UDPglucose--hexose-1-phosphate uridylyltransferase: galT (RB6656).
4. UDP-alpha-D-galactose <=> UDP-glucose. UDP-glucose <=> UDP-alpha-D-galactose (R00291, EC 5.1.3.2). Catalysed by UDP-glucose 4-epimerase: RB2500, galE (RB6269).

Hydroxyproline degradation, trans-4-hydroxy-L-proline => 2-oxoglutarate (module M00948, partly present):
1. Hydroxyproline <=> cis-4-Hydroxy-D-proline (R03296, EC 5.1.1.8). Catalysed by 4-hydroxyproline epimerase: RB2078.
2. cis-4-Hydroxy-D-proline <=> 1-Pyrroline-4-hydroxy-2-carboxylate. Reaction R11428. No gene is listed for this step.
3. 1-Pyrroline-4-hydroxy-2-carboxylate <=> 2,5-Dioxopentanoate. 1-Pyrroline-4-hydroxy-2-carboxylate + H2O <=> 2,5-Dioxopentanoate + Ammonia (R02280, EC 3.5.4.22). Catalysed by 1-pyrroline-4-hydroxy-2-carboxylate deaminase: RB1411, dapA (RB5277).
4. 2,5-Dioxopentanoate <=> 2-Oxoglutarate. 2,5-Dioxopentanoate + NADP+ + H2O <=> 2-Oxoglutarate + NADPH + H+ (R00264, EC 1.2.1.26, 1.2.1.3). Catalysed by aldehyde dehydrogenase (NAD+): RB10172, RB683; 2,5-dioxopentanoate dehydrogenase: RB8941.

Thiamine salvage pathway, HMP/HET => TMP (module M00899, partly present):
1. 5-(2-Hydroxyethyl)-4-methylthiazole <=> 4-Methyl-5-(2-phosphooxyethyl)thiazole. Reaction R04448. No gene is listed for this step.
2. New starting compound: 4-Amino-5-hydroxymethyl-2-methylpyrimidine <=> 4-Amino-2-methyl-5-(phosphooxymethyl)pyrimidine. ATP + 4-Amino-5-hydroxymethyl-2-methylpyrimidine <=> ADP + 4-Amino-2-methyl-5-(phosphooxymethyl)pyrimidine (R03471, EC 2.7.1.49). Catalysed by hydroxymethylpyrimidine/phosphomethylpyrimidine kinase: thiD.
3. 4-Amino-2-methyl-5-(phosphooxymethyl)pyrimidine <=> 4-Amino-5-hydroxymethyl-2-methylpyrimidine diphosphate. Reaction R04509 (thiD), as in step 7 of module M00895.
4. 4-Amino-5-hydroxymethyl-2-methylpyrimidine diphosphate + 4-Methyl-5-(2-phosphooxyethyl)thiazole <=> Thiamin monophosphate. 4-Amino-5-hydroxymethyl-2-methylpyrimidine diphosphate + 4-Methyl-5-(2-phosphooxyethyl)thiazole <=> Diphosphate + Thiamin monophosphate (R03223, EC 2.5.1.3). Catalysed by thiamine-phosphate pyrophosphorylase: thiE.

Methionine degradation (module M00035, partly present):
1. L-Methionine <=> S-Adenosyl-L-methionine. Orthophosphate + Diphosphate + S-Adenosyl-L-methionine <=> ATP + L-Methionine + H2O (R00177, EC 2.5.1.6). Catalysed by S-adenosylmethionine synthetase: metK (RB5444).
2. S-Adenosyl-L-methionine <=> S-Adenosyl-L-homocysteine. Reaction R04858. No gene is listed for this step.
